Cofactor and Prosthetic Group Metabolism in an organism or community that the file does not name
Subsystem of bio3 (KristineYoo/Simulating-B.Natto), a genome-scale metabolic model of an organism or community that the file does not name. It holds 3 reactions.
The model file names no subsystems; reactions are grouped by the subsystem or pathway that their identifiers have in BiGG, VMH, KEGG or MetaCyc, so a group may be only a fragment of its pathway.

1. Riboflavin kinase (RBFK_1)
   ATP + Riboflavin C17H20N4O6 -> ADP + FMN C17H19N4O9P + H+  (cytosol)

2. FMN adenylyltransferase (FMNAT_1)
   ATP + FMN C17H19N4O9P + H+ -> FAD + Diphosphate  (cytosol)

3. Thiamine diphosphokinase (TMDPK_1)
   ATP + Thiamin -> AMP + Thiamine diphosphate + H+  (cytosol)